One subsystem of Path2Models BMID000000141878, a genome-scale metabolic model of Vibrio cholerae serotype O1 (strain ATCC 39541 / Ogawa 395 / O395): 1 reaction and 2 genes.
The model assigns no subsystems; reactions are grouped by the KEGG pathway of their KEGG reaction, so a group may be only a fragment of its pathway. Arrows are two-way because the pipeline did not curate directions.

- CoA + 3-oxo-3-phenylpropionyl-CoA <=> acetyl-CoA(4-) + benzoyl-CoA in the intracellular. R05506 (EC 2.3.1.-, 2.3.1.16), encoded by VC0395_A0564 or VC0395_A2533.

Genes: VC0395_A0564, VC0395_A2533

Subsystem: Ethylbenzene degradation